One subsystem of Male whole body metabolic reconstruction, Harvey. (Digital-Metabolic-Twin-Centre/gpuGEM), a genome-scale metabolic model of Homo sapiens: 47122 reactions and 439 genes (part 180 of 230).
The model file names no subsystems; reactions are grouped by the subsystem or pathway that their identifiers have in BiGG, VMH, KEGG or MetaCyc, so a group may be only a fragment of its pathway.

reaction | equation | compartment | EC | gene rule | PMID
SI_EX_hxa[luSI]_[luLI] | hxa [luSI] → hxa [luLI] | several | - | - | -
Colon_EX_hxa[luC]_[luLI] | hxa [luLI] → Colon_hxa [luC] | several | - | - | -
LI_EX_hxa[luLI]_[fe] | hxa [luLI] → hxa [fe] | several | - | - | -
Pancreas_HYXNt[luP] | Pancreas_hxan [luP] ⇌ Pancreas_hxan [cytosol] | several | - | SLC29A2 | -
Pancreas_IDOURte[luP] | Pancreas_idour [luP] ⇌ Pancreas_idour [cytosol] | several | - | - | -
Pancreas_IND3ACt[luP] | Pancreas_ind3ac [cytosol] ⇌ Pancreas_ind3ac [luP] | several | - | - | -
Pancreas_EX_ind3ac[luP]_[lu] | Pancreas_ind3ac [luP] → ind3ac [lu] | several | - | - | -
SI_EX_ind3ac[lu]_[luSI] | ind3ac [lu] → ind3ac [luSI] | several | - | - | -
Pancreas_KSII_CORE2t[luP] | Pancreas_ksii_core2 [Golgi apparatus] → Pancreas_ksii_core2 [luP] | several | - | - | -
Pancreas_EX_ksii_core2[luP]_[lu] | Pancreas_ksii_core2 [luP] → ksii_core2 [lu] | several | - | - | -
SI_EX_ksii_core2[lu]_[luSI] | ksii_core2 [lu] → ksii_core2 [luSI] | several | - | - | -
SI_EX_ksii_core2[luSI]_[luLI] | ksii_core2 [luSI] → ksii_core2 [luLI] | several | - | - | -
LI_EX_ksii_core2[luLI]_[fe] | ksii_core2 [luLI] → ksii_core2 [fe] | several | - | - | -
Pancreas_LCTStg[luP] | Pancreas_lcts [Golgi apparatus] → Pancreas_lcts [luP] | several | - | - | -
Pancreas_EX_lcts[luP]_[lu] | Pancreas_lcts [luP] → lcts [lu] | several | - | - | -
SI_EX_lcts[lu]_[luSI] | lcts [lu] → lcts [luSI] | several | - | - | -
SI_EX_lcts[luSI]_[luLI] | lcts [luSI] → lcts [luLI] | several | - | - | -
Colon_EX_lcts[luC]_[luLI] | lcts [luLI] → Colon_lcts [luC] | several | - | - | -
LI_EX_lcts[luLI]_[fe] | lcts [luLI] → lcts [fe] | several | - | - | -
sIEC_EX_lcts[luI]_[luSI] | sIEC_lcts [luI] ⇌ lcts [luSI] | several | - | - | -
Pancreas_LEULEUt[luP] | Pancreas_leuleu [cytosol] ⇌ Pancreas_leuleu [luP] | several | - | - | -
Pancreas_EX_leuleu[luP]_[lu] | Pancreas_leuleu [luP] → leuleu [lu] | several | - | - | -
SI_EX_leuleu[lu]_[luSI] | leuleu [lu] → leuleu [luSI] | several | - | - | -
Pancreas_MK7t[luP] | Pancreas_mqn7 [cytosol] ⇌ Pancreas_mqn7 [luP] | several | - | - | -
Pancreas_EX_mqn7[luP]_[lu] | Pancreas_mqn7 [luP] → mqn7 [lu] | several | - | - | -
SI_EX_mqn7[lu]_[luSI] | mqn7 [lu] → mqn7 [luSI] | several | - | - | -
Pancreas_MK8t[luP] | Pancreas_mqn8 [cytosol] ⇌ Pancreas_mqn8 [luP] | several | - | - | -
Pancreas_EX_mqn8[luP]_[lu] | Pancreas_mqn8 [luP] → mqn8 [lu] | several | - | - | -
SI_EX_mqn8[lu]_[luSI] | mqn8 [lu] → mqn8 [luSI] | several | - | - | -
Pancreas_NOt[luP] | Pancreas_no [luP] ⇌ Pancreas_no [cytosol] | several | - | - | -
Pancreas_OCDCAtr[luP] | Pancreas_ocdca [luP] ⇌ Pancreas_ocdca [cytosol] | several | - | SLC27A5 | -
Pancreas_PROGLyt[luP] | Pancreas_progly [cytosol] ⇌ Pancreas_progly [luP] | several | - | - | -
Pancreas_EX_progly[luP]_[lu] | Pancreas_progly [luP] → progly [lu] | several | - | - | -
SI_EX_progly[lu]_[luSI] | progly [lu] → progly [luSI] | several | - | - | -
SI_EX_progly[luSI]_[luLI] | progly [luSI] → progly [luLI] | several | - | - | -
LI_EX_progly[luLI]_[fe] | progly [luLI] → progly [fe] | several | - | - | -
sIEC_EX_progly[luI]_[luSI] | sIEC_progly [luI] ⇌ progly [luSI] | several | - | - | -
Pancreas_RETFAt[luP] | Pancreas_retfa [cytosol] → Pancreas_retfa [luP] | several | - | - | -
Pancreas_RTOTALt[luP] | Pancreas_Rtotal [luP] ⇌ Pancreas_Rtotal [cytosol] | several | - | - | -
Pancreas_Rtotaltl | Pancreas_Rtotal [cytosol] ⇌ Pancreas_Rtotal [compartment l] | several | - | - | -
Pancreas_Rtotalter | Pancreas_Rtotal [cytosol] ⇌ Pancreas_Rtotal [endoplasmic reticulum] | several | - | - | -
Pancreas_STN_ANTIGENt[luP] | Pancreas_sTn_antigen [Golgi apparatus] → Pancreas_sTn_antigen [luP] | several | - | - | -
Pancreas_EX_sTn_antigen[luP]_[lu] | Pancreas_sTn_antigen [luP] → sTn_antigen [lu] | several | - | - | -
SI_EX_sTn_antigen[lu]_[luSI] | sTn_antigen [lu] → sTn_antigen [luSI] | several | - | - | -
SI_EX_sTn_antigen[luSI]_[luLI] | sTn_antigen [luSI] → sTn_antigen [luLI] | several | - | - | -
Pancreas_THYMt[luP] | Pancreas_thym [luP] ⇌ Pancreas_thym [cytosol] | several | - | SLC29A2 | -
Pancreas_TIGCRNe[luP] | Pancreas_c51crn [cytosol] → Pancreas_c51crn [luP] | several | - | - | -
Pancreas_EX_c51crn[luP]_[lu] | Pancreas_c51crn [luP] → c51crn [lu] | several | - | - | -
SI_EX_c51crn[lu]_[luSI] | c51crn [lu] → c51crn [luSI] | several | - | - | -
Pancreas_URAt[luP] | Pancreas_ura [luP] ⇌ Pancreas_ura [cytosol] | several | - | SLC29A2 | -
Pancreas_XANtr[luP] | Pancreas_xan [luP] ⇌ Pancreas_xan [cytosol] | several | - | - | -
Pancreas_XTSNtr[luP] | Pancreas_xtsn [luP] ⇌ Pancreas_xtsn [cytosol] | several | - | - | -
Pancreas_XYLTt[luP] | Pancreas_xylt [luP] ⇌ Pancreas_xylt [cytosol] | several | - | - | -
Pancreas_pac[luP] | Pancreas_pac [cytosol] ⇌ Pancreas_pac [luP] | several | - | - | -
Pancreas_EX_pac[luP]_[lu] | Pancreas_pac [luP] → pac [lu] | several | - | - | -
SI_EX_pac[lu]_[luSI] | pac [lu] → pac [luSI] | several | - | - | -
Pancreas_r0870[luP] | Pancreas_fad [luP] ⇌ Pancreas_fad [cytosol] | several | - | - | -
Pancreas_FADtx | Pancreas_fad [cytosol] ⇌ Pancreas_fad [compartment x] | several | - | - | -
Pancreas_r0870 | Pancreas_fad [extracellular space] ⇌ Pancreas_fad [cytosol] | several | - | - | -
Pancreas_r0892[luP] | Pancreas_utp [cytosol] ⇌ Pancreas_utp [luP] | several | - | - | -
Pancreas_r0944[luP] | Pancreas_spmd [cytosol] ⇌ Pancreas_spmd [luP] | several | - | - | -
Pancreas_EX_spmd[luP]_[lu] | Pancreas_spmd [luP] → spmd [lu] | several | - | - | -
SI_EX_spmd[lu]_[luSI] | spmd [lu] → spmd [luSI] | several | - | - | -
SI_EX_spmd[luSI]_[luLI] | spmd [luSI] → spmd [luLI] | several | - | - | -
Colon_EX_spmd[luC]_[luLI] | spmd [luLI] → Colon_spmd [luC] | several | - | - | -
LI_EX_spmd[luLI]_[fe] | spmd [luLI] → spmd [fe] | several | - | - | -
sIEC_EX_spmd[luI]_[luSI] | sIEC_spmd [luI] ⇌ spmd [luSI] | several | - | - | -
Pancreas_r0968[luP] | Pancreas_acmana [endoplasmic reticulum] → Pancreas_acmana [luP] | several | - | - | -
Pancreas_EX_acmana[luP]_[lu] | Pancreas_acmana [luP] → acmana [lu] | several | - | - | -
SI_EX_acmana[lu]_[luSI] | acmana [lu] → acmana [luSI] | several | - | - | -
SI_EX_acmana[luSI]_[luLI] | acmana [luSI] → acmana [luLI] | several | - | - | -
LI_EX_acmana[luLI]_[fe] | acmana [luLI] → acmana [fe] | several | - | - | -
Pancreas_r1421[luP] | Pancreas_fald [luP] ⇌ Pancreas_fald [cytosol] | several | - | - | -
Pancreas_HMR_3867 | Pancreas_fald [cytosol] ⇌ Pancreas_fald [compartment x] | several | - | - | -
Pancreas_1MNCAMt[bpP] | Pancreas_1mncam [bpP] ⇌ Pancreas_1mncam [cytosol] | several | - | - | -
Pancreas_4AABUTNt[bpP] | Pancreas_4aabutn [bpP] ⇌ Pancreas_4aabutn [cytosol] | several | - | - | -
Pancreas_COt[bpP] | Pancreas_co [cytosol] ⇌ Pancreas_co [bpP] | several | - | - | -
Pancreas_EX_co[bpP]_[bp] | Pancreas_co [bpP] → Carbon monoxide [bp] | several | - | - | -
Pancreas_CRMPte[bpP] | Pancreas_crmp_hs [cytosol] ⇌ Pancreas_crmp_hs [bpP] | several | - | - | -
Pancreas_EX_crmp_hs[bpP]_[bp] | Pancreas_crmp_hs [bpP] → crmp_hs [bp] | several | - | - | -
Liver_EX_crmp_hs[bpL]_[bp] | crmp_hs [bp] → Liver_crmp_hs [bpL] | several | - | - | -
Pancreas_ESTRADIOLt[bpP] | Pancreas_estradiol [bpP] ⇌ Pancreas_estradiol [cytosol] | several | - | - | -
Pancreas_FORGLUt[bpP] | Pancreas_forglu [cytosol] ⇌ Pancreas_forglu [bpP] | several | - | - | -
Pancreas_EX_forglu[bpP]_[bp] | Pancreas_forglu [bpP] → forglu [bp] | several | - | - | -
Liver_EX_forglu[bpL]_[bp] | forglu [bp] → Liver_forglu [bpL] | several | - | - | -
Pancreas_FUCGALFUCGALACGLCGALGLUSIDEte[bpP] | Pancreas_fucgalfucgalacglcgalgluside_hs [bpP] ⇌ Pancreas_fucgalfucgalacglcgalgluside_hs [cytosol] | several | - | - | -
Pancreas_GBSIDEte[bpP] | Pancreas_gbside_hs [cytosol] ⇌ Pancreas_gbside_hs [bpP] | several | - | - | -
Pancreas_EX_gbside_hs[bpP]_[bp] | Pancreas_gbside_hs [bpP] → gbside_hs [bp] | several | - | - | -
Pancreas_GQ1BALPHAte[bpP] | Pancreas_gq1balpha_hs [cytosol] ⇌ Pancreas_gq1balpha_hs [bpP] | several | - | - | -
Pancreas_EX_gq1balpha_hs[bpP]_[bp] | Pancreas_gq1balpha_hs [bpP] → gq1balpha_hs [bp] | several | - | - | -
Pancreas_HMR_0770[bpP] | Pancreas_gluside_hs [cytosol] ⇌ Pancreas_gluside_hs [bpP] | several | - | GLTP | -
Pancreas_EX_gluside_hs[bpP]_[bp] | Pancreas_gluside_hs [bpP] → gluside_hs [bp] | several | - | - | -
Pancreas_LEUKTRB4t[bpP] | Pancreas_leuktrB4 [bpP] ⇌ Pancreas_leuktrB4 [cytosol] | several | - | SLC22A10 | -
Pancreas_LEUKTRE4t[bpP] | Pancreas_leuktrE4 [bpP] ⇌ Pancreas_leuktrE4 [cytosol] | several | - | SLC22A10 | -
Pancreas_LTHSTRLt[bpP] | Pancreas_lthstrl [cytosol] ⇌ Pancreas_lthstrl [bpP] | several | - | - | -
Pancreas_EX_lthstrl[bpP]_[bp] | Pancreas_lthstrl [bpP] → lthstrl [bp] | several | - | - | -
Pancreas_SPHGNSte[bpP] | Pancreas_sphings [cytosol] ⇌ Pancreas_sphings [bpP] | several | - | - | -
Pancreas_EX_sphings[bpP]_[bp] | Pancreas_sphings [bpP] → sphings [bp] | several | - | - | -
Pancreas_THBPTt[bpP] | Pancreas_thbpt [cytosol] ⇌ Pancreas_thbpt [bpP] | several | - | - | -
Pancreas_EX_thbpt[bpP]_[bp] | Pancreas_thbpt [bpP] → thbpt [bp] | several | - | - | -
Pancreas_r0942[bpP] | Pancreas_creat [cytosol] ⇌ Pancreas_creat [bpP] | several | - | SLC6A8 | -
Pancreas_EX_creat[bpP]_[bp] | Pancreas_creat [bpP] → creat [bp] | several | - | - | -
Pancreas_r2364[bpP] | Pancreas_HC02213 [bpP] ⇌ Pancreas_HC02213 [cytosol] | several | - | SLC22A10 | -
Pancreas_EX_2obut[luP]_[lu] | Pancreas_2obut [luP] → 2obut [lu] | several | - | - | -
SI_EX_2obut[lu]_[luSI] | 2obut [lu] → 2obut [luSI] | several | - | - | -
Pancreas_EX_34dhphe[luP]_[lu] | Pancreas_34dhphe [luP] → 34dhphe [lu] | several | - | - | -
SI_EX_34dhphe[lu]_[luSI] | 34dhphe [lu] → 34dhphe [luSI] | several | - | - | -
Pancreas_EX_3aib[luP]_[lu] | Pancreas_3aib [luP] → 3aib [lu] | several | - | - | -
SI_EX_3aib[lu]_[luSI] | 3aib [lu] → 3aib [luSI] | several | - | - | -
SI_EX_3aib[luSI]_[luLI] | 3aib [luSI] → 3aib [luLI] | several | - | - | -
LI_EX_3aib[luLI]_[fe] | 3aib [luLI] → 3aib [fe] | several | - | - | -
Pancreas_EX_3hpppn[luP]_[lu] | Pancreas_3hpppn [luP] → 3hpppn [lu] | several | - | - | -
SI_EX_3hpppn[lu]_[luSI] | 3hpppn [lu] → 3hpppn [luSI] | several | - | - | -
Pancreas_EX_3mop[luP]_[lu] | Pancreas_3mop [luP] → 3mop [lu] | several | - | - | -
SI_EX_3mop[lu]_[luSI] | 3mop [lu] → 3mop [luSI] | several | - | - | -
SI_EX_3mop[luSI]_[luLI] | 3mop [luSI] → 3mop [luLI] | several | - | - | -
Colon_EX_3mop[luC]_[luLI] | 3mop [luLI] → Colon_3mop [luC] | several | - | - | -
Colon_3MOPte[luC] | Colon_3mop [luC] ⇌ Colon_3mop [cytosol] | several | - | - | -
Colon_3MOPte[bpC] | Colon_3mop [bpC] ⇌ Colon_3mop [cytosol] | several | - | - | -
LI_EX_3mop[luLI]_[fe] | 3mop [luLI] → 3mop [fe] | several | - | - | -
Pancreas_EX_5oxpro[luP]_[lu] | Pancreas_5oxpro [luP] → 5oxpro [lu] | several | - | - | -
SI_EX_5oxpro[lu]_[luSI] | 5oxpro [lu] → 5oxpro [luSI] | several | - | - | -
SI_EX_5oxpro[luSI]_[luLI] | 5oxpro [luSI] → 5oxpro [luLI] | several | - | - | -
Colon_EX_5oxpro[luC]_[luLI] | 5oxpro [luLI] → Colon_5oxpro [luC] | several | - | - | -
LI_EX_5oxpro[luLI]_[fe] | 5oxpro [luLI] → 5oxpro [fe] | several | - | - | -
Pancreas_EX_Lcyst[luP]_[lu] | Pancreas_Lcyst [luP] → Lcyst [lu] | several | - | - | -
SI_EX_Lcyst[lu]_[luSI] | Lcyst [lu] → Lcyst [luSI] | several | - | - | -
Pancreas_EX_Rtotal[luP]_[lu] | Pancreas_Rtotal [luP] → Rtotal [lu] | several | - | - | -
SI_EX_Rtotal[lu]_[luSI] | Rtotal [lu] → Rtotal [luSI] | several | - | - | -
Pancreas_EX_Rtotal2[luP]_[lu] | Pancreas_Rtotal2 [luP] → Rtotal2 [lu] | several | - | - | -
SI_EX_Rtotal2[lu]_[luSI] | Rtotal2 [lu] → Rtotal2 [luSI] | several | - | - | -
Pancreas_EX_acald[luP]_[lu] | Pancreas_acald [luP] → acald [lu] | several | - | - | -
SI_EX_acald[lu]_[luSI] | acald [lu] → acald [luSI] | several | - | - | -
SI_EX_acald[luSI]_[luLI] | acald [luSI] → acald [luLI] | several | - | - | -
Colon_EX_acald[luC]_[luLI] | acald [luLI] → Colon_acald [luC] | several | - | - | -
LI_EX_acald[luLI]_[fe] | acald [luLI] → acald [fe] | several | - | - | -
Pancreas_EX_ade[luP]_[lu] | Pancreas_ade [luP] → ade [lu] | several | - | - | -
SI_EX_ade[lu]_[luSI] | ade [lu] → ade [luSI] | several | - | - | -
SI_EX_ade[luSI]_[luLI] | ade [luSI] → ade [luLI] | several | - | - | -
Colon_EX_ade[luC]_[luLI] | ade [luLI] → Colon_ade [luC] | several | - | - | -
Colon_ADEt[luC] | Colon_ade [luC] ⇌ Colon_ade [cytosol] | several | - | SLC29A2 | -
Colon_ADEt | Colon_ade [extracellular space] ⇌ Colon_ade [cytosol] | several | - | SLC29A2 | -
Colon_ADEt[bpC] | Colon_ade [bpC] ⇌ Colon_ade [cytosol] | several | - | SLC29A2 | -
LI_EX_ade[luLI]_[fe] | ade [luLI] → ade [fe] | several | - | - | -
Pancreas_EX_adn[luP]_[lu] | Pancreas_adn [luP] → adn [lu] | several | - | - | -
SI_EX_adn[lu]_[luSI] | adn [lu] → adn [luSI] | several | - | - | -
Pancreas_EX_ahcys[luP]_[lu] | Pancreas_ahcys [luP] → ahcys [lu] | several | - | - | -
SI_EX_ahcys[lu]_[luSI] | ahcys [lu] → ahcys [luSI] | several | - | - | -
SI_EX_ahcys[luSI]_[luLI] | ahcys [luSI] → ahcys [luLI] | several | - | - | -
Colon_EX_ahcys[luC]_[luLI] | ahcys [luLI] → Colon_ahcys [luC] | several | - | - | -
LI_EX_ahcys[luLI]_[fe] | ahcys [luLI] → ahcys [fe] | several | - | - | -
Pancreas_EX_ala_D[luP]_[lu] | Pancreas_ala_D [luP] → ala_D [lu] | several | - | - | -
SI_EX_ala_D[lu]_[luSI] | ala_D [lu] → ala_D [luSI] | several | - | - | -
SI_EX_ala_D[luSI]_[luLI] | ala_D [luSI] → ala_D [luLI] | several | - | - | -
Colon_EX_ala_D[luC]_[luLI] | ala_D [luLI] → Colon_ala_D [luC] | several | - | - | -
LI_EX_ala_D[luLI]_[fe] | ala_D [luLI] → ala_D [fe] | several | - | - | -
sIEC_EX_ala_D[luI]_[luSI] | sIEC_ala_D [luI] ⇌ ala_D [luSI] | several | - | - | -
Pancreas_EX_ala_L[luP]_[lu] | Pancreas_ala_L [luP] → ala_L [lu] | several | - | - | -
SI_EX_ala_L[lu]_[luSI] | ala_L [lu] → ala_L [luSI] | several | - | - | -
Pancreas_EX_arab_L[luP]_[lu] | Pancreas_arab_L [luP] → arab_L [lu] | several | - | - | -
SI_EX_arab_L[lu]_[luSI] | arab_L [lu] → arab_L [luSI] | several | - | - | -
SI_EX_arab_L[luSI]_[luLI] | arab_L [luSI] → arab_L [luLI] | several | - | - | -
Colon_EX_arab_L[luC]_[luLI] | arab_L [luLI] → Colon_arab_L [luC] | several | - | - | -
LI_EX_arab_L[luLI]_[fe] | arab_L [luLI] → arab_L [fe] | several | - | - | -
Pancreas_EX_arg_L[luP]_[lu] | Pancreas_arg_L [luP] → arg_L [lu] | several | - | - | -
SI_EX_arg_L[lu]_[luSI] | arg_L [lu] → arg_L [luSI] | several | - | - | -
Pancreas_EX_ascb_L[luP]_[lu] | Pancreas_ascb_L [luP] → ascb_L [lu] | several | - | - | -
SI_EX_ascb_L[lu]_[luSI] | ascb_L [lu] → ascb_L [luSI] | several | - | - | -
SI_EX_ascb_L[luSI]_[luLI] | ascb_L [luSI] → ascb_L [luLI] | several | - | - | -
LI_EX_ascb_L[luLI]_[fe] | ascb_L [luLI] → ascb_L [fe] | several | - | - | -
Colon_EX_ascb_L[luC]_[luLI] | Colon_ascb_L [luC] ⇌ ascb_L [luLI] | several | - | - | -
sIEC_EX_ascb_L[luI]_[luSI] | sIEC_ascb_L [luI] ⇌ ascb_L [luSI] | several | - | - | -
Pancreas_EX_asn_L[luP]_[lu] | Pancreas_asn_L [luP] → asn_L [lu] | several | - | - | -
SI_EX_asn_L[lu]_[luSI] | asn_L [lu] → asn_L [luSI] | several | - | - | -
Pancreas_EX_bilirub[luP]_[lu] | Pancreas_bilirub [luP] → bilirub [lu] | several | - | - | -
SI_EX_bilirub[lu]_[luSI] | bilirub [lu] → bilirub [luSI] | several | - | - | -
Pancreas_EX_btn[luP]_[lu] | Pancreas_btn [luP] → btn [lu] | several | - | - | -
SI_EX_btn[lu]_[luSI] | btn [lu] → btn [luSI] | several | - | - | -
SI_EX_btn[luSI]_[luLI] | btn [luSI] → btn [luLI] | several | - | - | -
Colon_EX_btn[luC]_[luLI] | btn [luLI] → Colon_btn [luC] | several | - | - | -
LI_EX_btn[luLI]_[fe] | btn [luLI] → btn [fe] | several | - | - | -
sIEC_EX_btn[luI]_[luSI] | sIEC_btn [luI] ⇌ btn [luSI] | several | - | - | -
Pancreas_EX_carn[luP]_[lu] | Pancreas_carn [luP] → carn [lu] | several | - | - | -
SI_EX_carn[lu]_[luSI] | carn [lu] → carn [luSI] | several | - | - | -
SI_EX_carn[luSI]_[luLI] | carn [luSI] → carn [luLI] | several | - | - | -
LI_EX_carn[luLI]_[fe] | carn [luLI] → carn [fe] | several | - | - | -
Colon_EX_carn[luC]_[luLI] | carn [luLI] → Colon_carn [luC] | several | - | - | -
sIEC_EX_carn[luI]_[luSI] | sIEC_carn [luI] ⇌ carn [luSI] | several | - | - | -
Pancreas_EX_chol[luP]_[lu] | Pancreas_chol [luP] → chol [lu] | several | - | - | -
SI_EX_chol[lu]_[luSI] | chol [lu] → chol [luSI] | several | - | - | -
Pancreas_EX_chsterol[luP]_[lu] | Pancreas_chsterol [luP] → chsterol [lu] | several | - | - | -
SI_EX_chsterol[lu]_[luSI] | chsterol [lu] → chsterol [luSI] | several | - | - | -
Pancreas_EX_cit[luP]_[lu] | Pancreas_cit [luP] → cit [lu] | several | - | - | -
SI_EX_cit[lu]_[luSI] | cit [lu] → cit [luSI] | several | - | - | -
SI_EX_cit[luSI]_[luLI] | cit [luSI] → cit [luLI] | several | - | - | -
Colon_EX_cit[luC]_[luLI] | cit [luLI] → Colon_cit [luC] | several | - | - | -
LI_EX_cit[luLI]_[fe] | cit [luLI] → cit [fe] | several | - | - | -
Pancreas_EX_co2[luP]_[lu] | Pancreas_co2 [luP] → CO2 [lu] | several | - | - | -
Pancreas_EX_crn[luP]_[lu] | Pancreas_crn [luP] → crn [lu] | several | - | - | -
SI_EX_crn[lu]_[luSI] | crn [lu] → crn [luSI] | several | - | - | -
Pancreas_EX_csn[luP]_[lu] | Pancreas_csn [luP] → csn [lu] | several | - | - | -
SI_EX_csn[lu]_[luSI] | csn [lu] → csn [luSI] | several | - | - | -
SI_EX_csn[luSI]_[luLI] | csn [luSI] → csn [luLI] | several | - | - | -
Colon_EX_csn[luC]_[luLI] | csn [luLI] → Colon_csn [luC] | several | - | - | -
LI_EX_csn[luLI]_[fe] | csn [luLI] → csn [fe] | several | - | - | -
Pancreas_EX_cytd[luP]_[lu] | Pancreas_cytd [luP] → cytd [lu] | several | - | - | -
SI_EX_cytd[lu]_[luSI] | cytd [lu] → cytd [luSI] | several | - | - | -
Pancreas_EX_dad_2[luP]_[lu] | Pancreas_dad_2 [luP] → dad_2 [lu] | several | - | - | -
SI_EX_dad_2[lu]_[luSI] | dad_2 [lu] → dad_2 [luSI] | several | - | - | -
Pancreas_EX_dag_hs[luP]_[lu] | Pancreas_dag_hs [luP] → dag_hs [lu] | several | - | - | -
SI_EX_dag_hs[lu]_[luSI] | dag_hs [lu] → dag_hs [luSI] | several | - | - | -
Pancreas_EX_dcyt[luP]_[lu] | Pancreas_dcyt [luP] → dcyt [lu] | several | - | - | -
SI_EX_dcyt[lu]_[luSI] | dcyt [lu] → dcyt [luSI] | several | - | - | -
Pancreas_EX_dgsn[luP]_[lu] | Pancreas_dgsn [luP] → dgsn [lu] | several | - | - | -
SI_EX_dgsn[lu]_[luSI] | dgsn [lu] → dgsn [luSI] | several | - | - | -
Pancreas_EX_dha[luP]_[lu] | Pancreas_dha [luP] → dha [lu] | several | - | - | -
SI_EX_dha[lu]_[luSI] | dha [lu] → dha [luSI] | several | - | - | -
SI_EX_dha[luSI]_[luLI] | dha [luSI] → dha [luLI] | several | - | - | -
Colon_EX_dha[luC]_[luLI] | dha [luLI] → Colon_dha [luC] | several | - | - | -
LI_EX_dha[luLI]_[fe] | dha [luLI] → dha [fe] | several | - | - | -
Pancreas_EX_dhdascb[luP]_[lu] | Pancreas_dhdascb [luP] → dhdascb [lu] | several | - | - | -
SI_EX_dhdascb[lu]_[luSI] | dhdascb [lu] → dhdascb [luSI] | several | - | - | -
Pancreas_EX_din[luP]_[lu] | Pancreas_din [luP] → din [lu] | several | - | - | -
SI_EX_din[lu]_[luSI] | din [lu] → din [luSI] | several | - | - | -
Pancreas_EX_drib[luP]_[lu] | Pancreas_drib [luP] → drib [lu] | several | - | - | -
SI_EX_drib[lu]_[luSI] | drib [lu] → drib [luSI] | several | - | - | -
SI_EX_drib[luSI]_[luLI] | drib [luSI] → drib [luLI] | several | - | - | -
LI_EX_drib[luLI]_[fe] | drib [luLI] → drib [fe] | several | - | - | -
Pancreas_EX_duri[luP]_[lu] | Pancreas_duri [luP] → duri [lu] | several | - | - | -
SI_EX_duri[lu]_[luSI] | duri [lu] → duri [luSI] | several | - | - | -
Pancreas_EX_etha[luP]_[lu] | Pancreas_etha [luP] → etha [lu] | several | - | - | -
SI_EX_etha[lu]_[luSI] | etha [lu] → etha [luSI] | several | - | - | -
SI_EX_etha[luSI]_[luLI] | etha [luSI] → etha [luLI] | several | - | - | -
Colon_EX_etha[luC]_[luLI] | etha [luLI] → Colon_etha [luC] | several | - | - | -
Colon_ETHAt[luC] | Colon_etha [luC] ⇌ Colon_etha [cytosol] | several | - | - | -
Colon_ETHAt[bpC] | Colon_etha [bpC] ⇌ Colon_etha [cytosol] | several | - | - | -
LI_EX_etha[luLI]_[fe] | etha [luLI] → etha [fe] | several | - | - | -
Pancreas_EX_etoh[luP]_[lu] | Pancreas_etoh [luP] → etoh [lu] | several | - | - | -
SI_EX_etoh[lu]_[luSI] | etoh [lu] → etoh [luSI] | several | - | - | -
Pancreas_EX_f1a[luP]_[lu] | Pancreas_f1a [luP] → f1a [lu] | several | - | - | -
SI_EX_f1a[lu]_[luSI] | f1a [lu] → f1a [luSI] | several | - | - | -
Pancreas_EX_fad[luP]_[lu] | Pancreas_fad [luP] → FAD [lu] | several | - | - | -
Pancreas_EX_fald[luP]_[lu] | Pancreas_fald [luP] → fald [lu] | several | - | - | -
SI_EX_fald[lu]_[luSI] | fald [lu] → fald [luSI] | several | - | - | -
SI_EX_fald[luSI]_[luLI] | fald [luSI] → fald [luLI] | several | - | - | -
Colon_EX_fald[luC]_[luLI] | fald [luLI] → Colon_fald [luC] | several | - | - | -
Colon_r1421[luC] | Colon_fald [luC] ⇌ Colon_fald [cytosol] | several | - | - | -
Colon_HMR_3867 | Colon_fald [cytosol] ⇌ Colon_fald [compartment x] | several | - | - | -
Colon_r1421[bpC] | Colon_fald [bpC] ⇌ Colon_fald [cytosol] | several | - | - | -
LI_EX_fald[luLI]_[fe] | fald [luLI] → fald [fe] | several | - | - | -
Pancreas_EX_fe2[luP]_[lu] | Pancreas_fe2 [luP] → fe2 [lu] | several | - | - | -
SI_EX_fe2[lu]_[luSI] | fe2 [lu] → fe2 [luSI] | several | - | - | -
Pancreas_EX_fol[luP]_[lu] | Pancreas_fol [luP] → fol [lu] | several | - | - | -
SI_EX_fol[lu]_[luSI] | fol [lu] → fol [luSI] | several | - | - | -
Pancreas_EX_fru[luP]_[lu] | Pancreas_fru [luP] → fru [lu] | several | - | - | -
SI_EX_fru[lu]_[luSI] | fru [lu] → fru [luSI] | several | - | - | -
Pancreas_EX_fum[luP]_[lu] | Pancreas_fum [luP] → fum [lu] | several | - | - | -
SI_EX_fum[lu]_[luSI] | fum [lu] → fum [luSI] | several | - | - | -
SI_EX_fum[luSI]_[luLI] | fum [luSI] → fum [luLI] | several | - | - | -
Colon_EX_fum[luC]_[luLI] | fum [luLI] → Colon_fum [luC] | several | - | - | -
Colon_FUMtr[luC] | Colon_fum [luC] ⇌ Colon_fum [cytosol] | several | - | - | -
Colon_FUMtr[bpC] | Colon_fum [bpC] ⇌ Colon_fum [cytosol] | several | - | - | -
LI_EX_fum[luLI]_[fe] | fum [luLI] → fum [fe] | several | - | - | -
Pancreas_EX_gal[luP]_[lu] | Pancreas_gal [luP] → gal [lu] | several | - | - | -
SI_EX_gal[lu]_[luSI] | gal [lu] → gal [luSI] | several | - | - | -
Pancreas_EX_gam[luP]_[lu] | Pancreas_gam [luP] → gam [lu] | several | - | - | -
SI_EX_gam[lu]_[luSI] | gam [lu] → gam [luSI] | several | - | - | -
Pancreas_EX_glcr[luP]_[lu] | Pancreas_glcr [luP] → glcr [lu] | several | - | - | -
SI_EX_glcr[lu]_[luSI] | glcr [lu] → glcr [luSI] | several | - | - | -
Pancreas_EX_glcur[luP]_[lu] | Pancreas_glcur [luP] → glcur [lu] | several | - | - | -
SI_EX_glcur[lu]_[luSI] | glcur [lu] → glcur [luSI] | several | - | - | -
SI_EX_glcur[luSI]_[luLI] | glcur [luSI] → glcur [luLI] | several | - | - | -
Colon_EX_glcur[luC]_[luLI] | glcur [luLI] → Colon_glcur [luC] | several | - | - | -
LI_EX_glcur[luLI]_[fe] | glcur [luLI] → glcur [fe] | several | - | - | -
Pancreas_EX_glu_L[luP]_[lu] | Pancreas_glu_L [luP] → glu_L [lu] | several | - | - | -
SI_EX_glu_L[lu]_[luSI] | glu_L [lu] → glu_L [luSI] | several | - | - | -
Pancreas_EX_gly[luP]_[lu] | Pancreas_gly [luP] → gly [lu] | several | - | - | -
SI_EX_gly[lu]_[luSI] | gly [lu] → gly [luSI] | several | - | - | -
Pancreas_EX_glyb[luP]_[lu] | Pancreas_glyb [luP] → glyb [lu] | several | - | - | -
SI_EX_glyb[lu]_[luSI] | glyb [lu] → glyb [luSI] | several | - | - | -
SI_EX_glyb[luSI]_[luLI] | glyb [luSI] → glyb [luLI] | several | - | - | -
Colon_EX_glyb[luC]_[luLI] | glyb [luLI] → Colon_glyb [luC] | several | - | - | -
LI_EX_glyb[luLI]_[fe] | glyb [luLI] → glyb [fe] | several | - | - | -
Pancreas_EX_glyc[luP]_[lu] | Pancreas_glyc [luP] → glyc [lu] | several | - | - | -
SI_EX_glyc[lu]_[luSI] | glyc [lu] → glyc [luSI] | several | - | - | -
Pancreas_EX_glyc3p[luP]_[lu] | Pancreas_glyc3p [luP] → glyc3p [lu] | several | - | - | -
SI_EX_glyc3p[lu]_[luSI] | glyc3p [lu] → glyc3p [luSI] | several | - | - | -
SI_EX_glyc3p[luSI]_[luLI] | glyc3p [luSI] → glyc3p [luLI] | several | - | - | -
Colon_EX_glyc3p[luC]_[luLI] | glyc3p [luLI] → Colon_glyc3p [luC] | several | - | - | -
Colon_GLYC3tr[luC] | Colon_glyc3p [luC] ⇌ Colon_glyc3p [cytosol] | several | - | - | -
Colon_r2472 | Colon_pi [mitochondrion] + Colon_glyc3p [cytosol] → Colon_pi [cytosol] + Colon_glyc3p [mitochondrion] | several | - | SLC37A1 | -
Colon_GLYC3tr[bpC] | Colon_glyc3p [bpC] ⇌ Colon_glyc3p [cytosol] | several | - | - | -
LI_EX_glyc3p[luLI]_[fe] | glyc3p [luLI] → glyc3p [fe] | several | - | - | -
Pancreas_EX_gsn[luP]_[lu] | Pancreas_gsn [luP] → gsn [lu] | several | - | - | -
SI_EX_gsn[lu]_[luSI] | gsn [lu] → gsn [luSI] | several | - | - | -
Pancreas_EX_gua[luP]_[lu] | Pancreas_gua [luP] → gua [lu] | several | - | - | -
SI_EX_gua[lu]_[luSI] | gua [lu] → gua [luSI] | several | - | - | -
SI_EX_gua[luSI]_[luLI] | gua [luSI] → gua [luLI] | several | - | - | -
Colon_EX_gua[luC]_[luLI] | gua [luLI] → Colon_gua [luC] | several | - | - | -
LI_EX_gua[luLI]_[fe] | gua [luLI] → gua [fe] | several | - | - | -
Pancreas_EX_h2o[luP]_[lu] | Pancreas_h2o [luP] → H2O [lu] | several | - | - | -
Pancreas_EX_h2o2[luP]_[lu] | Pancreas_h2o2 [luP] → h2o2 [lu] | several | - | - | -
Pancreas_EX_his_L[luP]_[lu] | Pancreas_his_L [luP] → his_L [lu] | several | - | - | -
SI_EX_his_L[lu]_[luSI] | his_L [lu] → his_L [luSI] | several | - | - | -
Pancreas_EX_hom_L[luP]_[lu] | Pancreas_hom_L [luP] → hom_L [lu] | several | - | - | -
SI_EX_hom_L[lu]_[luSI] | hom_L [lu] → hom_L [luSI] | several | - | - | -
Pancreas_EX_hxan[luP]_[lu] | Pancreas_hxan [luP] → hxan [lu] | several | - | - | -
SI_EX_hxan[lu]_[luSI] | hxan [lu] → hxan [luSI] | several | - | - | -
SI_EX_hxan[luSI]_[luLI] | hxan [luSI] → hxan [luLI] | several | - | - | -
Colon_EX_hxan[luC]_[luLI] | hxan [luLI] → Colon_hxan [luC] | several | - | - | -
LI_EX_hxan[luLI]_[fe] | hxan [luLI] → hxan [fe] | several | - | - | -
Pancreas_EX_idour[luP]_[lu] | Pancreas_idour [luP] → idour [lu] | several | - | - | -
SI_EX_idour[lu]_[luSI] | idour [lu] → idour [luSI] | several | - | - | -
SI_EX_idour[luSI]_[luLI] | idour [luSI] → idour [luLI] | several | - | - | -
Colon_EX_idour[luC]_[luLI] | idour [luLI] → Colon_idour [luC] | several | - | - | -
LI_EX_idour[luLI]_[fe] | idour [luLI] → idour [fe] | several | - | - | -
Pancreas_EX_ile_L[luP]_[lu] | Pancreas_ile_L [luP] → ile_L [lu] | several | - | - | -
SI_EX_ile_L[lu]_[luSI] | ile_L [lu] → ile_L [luSI] | several | - | - | -
SI_EX_ile_L[luSI]_[luLI] | ile_L [luSI] → ile_L [luLI] | several | - | - | -
Colon_EX_ile_L[luC]_[luLI] | ile_L [luLI] → Colon_ile_L [luC] | several | - | - | -
LI_EX_ile_L[luLI]_[fe] | ile_L [luLI] → ile_L [fe] | several | - | - | -
sIEC_EX_ile_L[luI]_[luSI] | sIEC_ile_L [luI] ⇌ ile_L [luSI] | several | - | - | -
Pancreas_EX_inost[luP]_[lu] | Pancreas_inost [luP] → inost [lu] | several | - | - | -
SI_EX_inost[lu]_[luSI] | inost [lu] → inost [luSI] | several | - | - | -
SI_EX_inost[luSI]_[luLI] | inost [luSI] → inost [luLI] | several | - | - | -
Colon_EX_inost[luC]_[luLI] | inost [luLI] → Colon_inost [luC] | several | - | - | -
LI_EX_inost[luLI]_[fe] | inost [luLI] → inost [fe] | several | - | - | -
Pancreas_EX_ins[luP]_[lu] | Pancreas_ins [luP] → ins [lu] | several | - | - | -
SI_EX_ins[lu]_[luSI] | ins [lu] → ins [luSI] | several | - | - | -
Pancreas_EX_lac_D[luP]_[lu] | Pancreas_lac_D [luP] → lac_D [lu] | several | - | - | -
SI_EX_lac_D[lu]_[luSI] | lac_D [lu] → lac_D [luSI] | several | - | - | -
SI_EX_lac_D[luSI]_[luLI] | lac_D [luSI] → lac_D [luLI] | several | - | - | -
Colon_EX_lac_D[luC]_[luLI] | lac_D [luLI] → Colon_lac_D [luC] | several | - | - | -
LI_EX_lac_D[luLI]_[fe] | lac_D [luLI] → lac_D [fe] | several | - | - | -
Pancreas_EX_leu_L[luP]_[lu] | Pancreas_leu_L [luP] → leu_L [lu] | several | - | - | -
SI_EX_leu_L[lu]_[luSI] | leu_L [lu] → leu_L [luSI] | several | - | - | -
Pancreas_EX_mal_L[luP]_[lu] | Pancreas_mal_L [luP] → mal_L [lu] | several | - | - | -
SI_EX_mal_L[lu]_[luSI] | mal_L [lu] → mal_L [luSI] | several | - | - | -
SI_EX_mal_L[luSI]_[luLI] | mal_L [luSI] → mal_L [luLI] | several | - | - | -
Colon_EX_mal_L[luC]_[luLI] | mal_L [luLI] → Colon_mal_L [luC] | several | - | - | -
LI_EX_mal_L[luLI]_[fe] | mal_L [luLI] → mal_L [fe] | several | - | - | -
Pancreas_EX_malt[luP]_[lu] | Pancreas_malt [luP] → malt [lu] | several | - | - | -
SI_EX_malt[lu]_[luSI] | malt [lu] → malt [luSI] | several | - | - | -
Pancreas_EX_maltttr[luP]_[lu] | Pancreas_maltttr [luP] → maltttr [lu] | several | - | - | -
SI_EX_maltttr[lu]_[luSI] | maltttr [lu] → maltttr [luSI] | several | - | - | -
SI_EX_maltttr[luSI]_[luLI] | maltttr [luSI] → maltttr [luLI] | several | - | - | -
Colon_EX_maltttr[luC]_[luLI] | maltttr [luLI] → Colon_maltttr [luC] | several | - | - | -
LI_EX_maltttr[luLI]_[fe] | maltttr [luLI] → maltttr [fe] | several | - | - | -
Pancreas_EX_man[luP]_[lu] | Pancreas_man [luP] → man [lu] | several | - | - | -
SI_EX_man[lu]_[luSI] | man [lu] → man [luSI] | several | - | - | -
Pancreas_EX_meoh[luP]_[lu] | Pancreas_meoh [luP] → meoh [lu] | several | - | - | -
SI_EX_meoh[lu]_[luSI] | meoh [lu] → meoh [luSI] | several | - | - | -
SI_EX_meoh[luSI]_[luLI] | meoh [luSI] → meoh [luLI] | several | - | - | -
Colon_EX_meoh[luC]_[luLI] | meoh [luLI] → Colon_meoh [luC] | several | - | - | -
LI_EX_meoh[luLI]_[fe] | meoh [luLI] → meoh [fe] | several | - | - | -
Pancreas_EX_met_L[luP]_[lu] | Pancreas_met_L [luP] → met_L [lu] | several | - | - | -
SI_EX_met_L[lu]_[luSI] | met_L [lu] → met_L [luSI] | several | - | - | -
Pancreas_EX_nac[luP]_[lu] | Pancreas_nac [luP] → nac [lu] | several | - | - | -
SI_EX_nac[lu]_[luSI] | nac [lu] → nac [luSI] | several | - | - | -
SI_EX_nac[luSI]_[luLI] | nac [luSI] → nac [luLI] | several | - | - | -
Colon_EX_nac[luC]_[luLI] | nac [luLI] → Colon_nac [luC] | several | - | - | -
Colon_NACUP[luC] | Colon_nac [luC] → Colon_nac [cytosol] | several | - | - | -
LI_EX_nac[luLI]_[fe] | nac [luLI] → nac [fe] | several | - | - | -
sIEC_EX_nac[luI]_[luSI] | sIEC_nac [luI] ⇌ nac [luSI] | several | - | - | -
Pancreas_EX_nh4[luP]_[lu] | Pancreas_nh4 [luP] → Ammonium [lu] | several | - | - | -
Pancreas_EX_no[luP]_[lu] | Pancreas_no [luP] → no [lu] | several | - | - | -
SI_EX_no[lu]_[luSI] | no [lu] → no [luSI] | several | - | - | -
Pancreas_EX_no2[luP]_[lu] | Pancreas_no2 [luP] → no2 [lu] | several | - | - | -
SI_EX_no2[lu]_[luSI] | no2 [lu] → no2 [luSI] | several | - | - | -
Pancreas_EX_ocdca[luP]_[lu] | Pancreas_ocdca [luP] → ocdca [lu] | several | - | - | -
SI_EX_ocdca[lu]_[luSI] | ocdca [lu] → ocdca [luSI] | several | - | - | -
Pancreas_EX_orot[luP]_[lu] | Pancreas_orot [luP] → orot [lu] | several | - | - | -
SI_EX_orot[lu]_[luSI] | orot [lu] → orot [luSI] | several | - | - | -
SI_EX_orot[luSI]_[luLI] | orot [luSI] → orot [luLI] | several | - | - | -
Colon_EX_orot[luC]_[luLI] | orot [luLI] → Colon_orot [luC] | several | - | - | -
LI_EX_orot[luLI]_[fe] | orot [luLI] → orot [fe] | several | - | - | -
Pancreas_EX_phe_L[luP]_[lu] | Pancreas_phe_L [luP] → phe_L [lu] | several | - | - | -
SI_EX_phe_L[lu]_[luSI] | phe_L [lu] → phe_L [luSI] | several | - | - | -
Pancreas_EX_phpyr[luP]_[lu] | Pancreas_phpyr [luP] → phpyr [lu] | several | - | - | -
SI_EX_phpyr[lu]_[luSI] | phpyr [lu] → phpyr [luSI] | several | - | - | -
SI_EX_phpyr[luSI]_[luLI] | phpyr [luSI] → phpyr [luLI] | several | - | - | -
LI_EX_phpyr[luLI]_[fe] | phpyr [luLI] → phpyr [fe] | several | - | - | -
Colon_EX_phpyr[luC]_[luLI] | phpyr [luLI] → Colon_phpyr [luC] | several | - | - | -
Pancreas_EX_pi[luP]_[lu] | Pancreas_pi [luP] → Phosphate [lu] | several | - | - | -
Pancreas_EX_pnto_R[luP]_[lu] | Pancreas_pnto_R [luP] → pnto_R [lu] | several | - | - | -
SI_EX_pnto_R[lu]_[luSI] | pnto_R [lu] → pnto_R [luSI] | several | - | - | -
SI_EX_pnto_R[luSI]_[luLI] | pnto_R [luSI] → pnto_R [luLI] | several | - | - | -
Colon_EX_pnto_R[luC]_[luLI] | pnto_R [luLI] → Colon_pnto_R [luC] | several | - | - | -
LI_EX_pnto_R[luLI]_[fe] | pnto_R [luLI] → pnto_R [fe] | several | - | - | -
sIEC_EX_pnto_R[luI]_[luSI] | sIEC_pnto_R [luI] ⇌ pnto_R [luSI] | several | - | - | -
Pancreas_EX_ppi[luP]_[lu] | Pancreas_ppi [luP] → Diphosphate [lu] | several | - | - | -
Pancreas_EX_prpp[luP]_[lu] | Pancreas_prpp [luP] → prpp [lu] | several | - | - | -
SI_EX_prpp[lu]_[luSI] | prpp [lu] → prpp [luSI] | several | - | - | -
SI_EX_prpp[luSI]_[luLI] | prpp [luSI] → prpp [luLI] | several | - | - | -
LI_EX_prpp[luLI]_[fe] | prpp [luLI] → prpp [fe] | several | - | - | -
Pancreas_EX_ptrc[luP]_[lu] | Pancreas_ptrc [luP] → ptrc [lu] | several | - | - | -
SI_EX_ptrc[lu]_[luSI] | ptrc [lu] → ptrc [luSI] | several | - | - | -
SI_EX_ptrc[luSI]_[luLI] | ptrc [luSI] → ptrc [luLI] | several | - | - | -
Colon_EX_ptrc[luC]_[luLI] | ptrc [luLI] → Colon_ptrc [luC] | several | - | - | -
LI_EX_ptrc[luLI]_[fe] | ptrc [luLI] → ptrc [fe] | several | - | - | -
sIEC_EX_ptrc[luI]_[luSI] | sIEC_ptrc [luI] ⇌ ptrc [luSI] | several | - | - | -
Pancreas_EX_pydam[luP]_[lu] | Pancreas_pydam [luP] → pydam [lu] | several | - | - | -
SI_EX_pydam[lu]_[luSI] | pydam [lu] → pydam [luSI] | several | - | - | -
Pancreas_EX_pydx[luP]_[lu] | Pancreas_pydx [luP] → pydx [lu] | several | - | - | -
SI_EX_pydx[lu]_[luSI] | pydx [lu] → pydx [luSI] | several | - | - | -
Pancreas_EX_pydxn[luP]_[lu] | Pancreas_pydxn [luP] → pydxn [lu] | several | - | - | -
SI_EX_pydxn[lu]_[luSI] | pydxn [lu] → pydxn [luSI] | several | - | - | -
Pancreas_EX_pyr[luP]_[lu] | Pancreas_pyr [luP] → pyr [lu] | several | - | - | -
SI_EX_pyr[lu]_[luSI] | pyr [lu] → pyr [luSI] | several | - | - | -
SI_EX_pyr[luSI]_[luLI] | pyr [luSI] → pyr [luLI] | several | - | - | -
Colon_EX_pyr[luC]_[luLI] | pyr [luLI] → Colon_pyr [luC] | several | - | - | -
LI_EX_pyr[luLI]_[fe] | pyr [luLI] → pyr [fe] | several | - | - | -
Pancreas_EX_q10[luP]_[lu] | Pancreas_q10 [luP] → q10 [lu] | several | - | - | -
SI_EX_q10[lu]_[luSI] | q10 [lu] → q10 [luSI] | several | - | - | -
Pancreas_EX_retinol[luP]_[lu] | Pancreas_retinol [luP] → retinol [lu] | several | - | - | -
SI_EX_retinol[lu]_[luSI] | retinol [lu] → retinol [luSI] | several | - | - | -
SI_EX_retinol[luSI]_[luLI] | retinol [luSI] → retinol [luLI] | several | - | - | -
LI_EX_retinol[luLI]_[fe] | retinol [luLI] → retinol [fe] | several | - | - | -
sIEC_EX_retinol[luI]_[luSI] | sIEC_retinol [luI] ⇌ retinol [luSI] | several | - | - | -
Pancreas_EX_rib_D[luP]_[lu] | Pancreas_rib_D [luP] → rib_D [lu] | several | - | - | -
SI_EX_rib_D[lu]_[luSI] | rib_D [lu] → rib_D [luSI] | several | - | - | -
Pancreas_EX_ser_L[luP]_[lu] | Pancreas_ser_L [luP] → ser_L [lu] | several | - | - | -
SI_EX_ser_L[lu]_[luSI] | ser_L [lu] → ser_L [luSI] | several | - | - | -
Pancreas_EX_so3[luP]_[lu] | Pancreas_so3 [luP] → so3 [lu] | several | - | - | -
SI_EX_so3[lu]_[luSI] | so3 [lu] → so3 [luSI] | several | - | - | -
Pancreas_EX_succ[luP]_[lu] | Pancreas_succ [luP] → succ [lu] | several | - | - | -
SI_EX_succ[lu]_[luSI] | succ [lu] → succ [luSI] | several | - | - | -
SI_EX_succ[luSI]_[luLI] | succ [luSI] → succ [luLI] | several | - | - | -
Colon_EX_succ[luC]_[luLI] | succ [luLI] → Colon_succ [luC] | several | - | - | -
LI_EX_succ[luLI]_[fe] | succ [luLI] → succ [fe] | several | - | - | -
Pancreas_EX_taur[luP]_[lu] | Pancreas_taur [luP] → taur [lu] | several | - | - | -
SI_EX_taur[lu]_[luSI] | taur [lu] → taur [luSI] | several | - | - | -
SI_EX_taur[luSI]_[luLI] | taur [luSI] → taur [luLI] | several | - | - | -
Colon_EX_taur[luC]_[luLI] | taur [luLI] → Colon_taur [luC] | several | - | - | -
LI_EX_taur[luLI]_[fe] | taur [luLI] → taur [fe] | several | - | - | -
sIEC_EX_taur[luI]_[luSI] | sIEC_taur [luI] ⇌ taur [luSI] | several | - | - | -
Pancreas_EX_thm[luP]_[lu] | Pancreas_thm [luP] → thm [lu] | several | - | - | -
SI_EX_thm[lu]_[luSI] | thm [lu] → thm [luSI] | several | - | - | -
Pancreas_EX_thr_L[luP]_[lu] | Pancreas_thr_L [luP] → thr_L [lu] | several | - | - | -
SI_EX_thr_L[lu]_[luSI] | thr_L [lu] → thr_L [luSI] | several | - | - | -
Pancreas_EX_thym[luP]_[lu] | Pancreas_thym [luP] → thym [lu] | several | - | - | -
SI_EX_thym[lu]_[luSI] | thym [lu] → thym [luSI] | several | - | - | -
SI_EX_thym[luSI]_[luLI] | thym [luSI] → thym [luLI] | several | - | - | -
Colon_EX_thym[luC]_[luLI] | thym [luLI] → Colon_thym [luC] | several | - | - | -
LI_EX_thym[luLI]_[fe] | thym [luLI] → thym [fe] | several | - | - | -
Pancreas_EX_thymd[luP]_[lu] | Pancreas_thymd [luP] → thymd [lu] | several | - | - | -
SI_EX_thymd[lu]_[luSI] | thymd [lu] → thymd [luSI] | several | - | - | -
SI_EX_thymd[luSI]_[luLI] | thymd [luSI] → thymd [luLI] | several | - | - | -
Colon_EX_thymd[luC]_[luLI] | thymd [luLI] → Colon_thymd [luC] | several | - | - | -
Colon_THYMDt1[luC] | Colon_thymd [luC] → Colon_thymd [cytosol] | several | - | SLC29A2 or SLC29A1 | -
LI_EX_thymd[luLI]_[fe] | thymd [luLI] → thymd [fe] | several | - | - | -
sIEC_EX_thymd[luI]_[luSI] | sIEC_thymd [luI] ⇌ thymd [luSI] | several | - | - | -
Pancreas_EX_tre[luP]_[lu] | Pancreas_tre [luP] → tre [lu] | several | - | - | -
SI_EX_tre[lu]_[luSI] | tre [lu] → tre [luSI] | several | - | - | -
SI_EX_tre[luSI]_[luLI] | tre [luSI] → tre [luLI] | several | - | - | -
Colon_EX_tre[luC]_[luLI] | tre [luLI] → Colon_tre [luC] | several | - | - | -
LI_EX_tre[luLI]_[fe] | tre [luLI] → tre [fe] | several | - | - | -
sIEC_EX_tre[luI]_[luSI] | sIEC_tre [luI] ⇌ tre [luSI] | several | - | - | -
Pancreas_EX_tsul[luP]_[lu] | Pancreas_tsul [luP] → tsul [lu] | several | - | - | -
SI_EX_tsul[lu]_[luSI] | tsul [lu] → tsul [luSI] | several | - | - | -
SI_EX_tsul[luSI]_[luLI] | tsul [luSI] → tsul [luLI] | several | - | - | -
Colon_EX_tsul[luC]_[luLI] | tsul [luLI] → Colon_tsul [luC] | several | - | - | -
LI_EX_tsul[luLI]_[fe] | tsul [luLI] → tsul [fe] | several | - | - | -
Pancreas_EX_ttdca[luP]_[lu] | Pancreas_ttdca [luP] → ttdca [lu] | several | - | - | -
SI_EX_ttdca[lu]_[luSI] | ttdca [lu] → ttdca [luSI] | several | - | - | -
Pancreas_EX_tyr_L[luP]_[lu] | Pancreas_tyr_L [luP] → tyr_L [lu] | several | - | - | -
SI_EX_tyr_L[lu]_[luSI] | tyr_L [lu] → tyr_L [luSI] | several | - | - | -
Pancreas_EX_ump[luP]_[lu] | Pancreas_ump [luP] → UMP C9H11N2O9P [lu] | several | - | - | -
SI_EX_ump[lu]_[luSI] | UMP C9H11N2O9P [lu] → UMP C9H11N2O9P [luSI] | several | - | - | -
SI_EX_ump[luSI]_[luLI] | UMP C9H11N2O9P [luSI] → UMP C9H11N2O9P [luLI] | several | - | - | -
Colon_EX_ump[luC]_[luLI] | UMP C9H11N2O9P [luLI] → Colon_ump [luC] | several | - | - | -

Subsystem: Transport